One subsystem of bin37.mdl (vicru93/Community-scale-metabolic-modelling-in-AD), a genome-scale metabolic model of an organism or community that the file does not name: 5 reactions and 4 genes.
The model file names no subsystems; reactions are grouped by the subsystem or pathway that their identifiers have in BiGG, VMH, KEGG or MetaCyc, so a group may be only a fragment of its pathway.

- 3-phosphoadenylylsulfate + trdrd -> Adenosine 3-5-bisphosphate + H+ + Sulfite + trdox in the cytosol. adenosine 3',5'-bisphosphate,sulfite:oxidized-thioredoxin oxidoreductase (3'-phosphoadenosine-5'-phosphosulfate -forming) (EC 1.8.4.8), encoded by bin37.fa_assembly.RAST.CDS.1423 and bin37.fa_assembly.RAST.CDS.1481.
- 6 H+ + Sulfite + 6 Reducedferredoxin -> 3 H2O + H2S + 6 Oxidizedferredoxin in the cytosol. Hydrogen-sulfide:ferredoxin oxidoreductase (EC 1.8.7.1), encoded by bin37.fa_assembly.RAST.CDS.2639_mRNA and bin37.fa_assembly.RAST.CDS.2639.
- H2O + Homocysteine -> NH3 + H+ + 2-Oxobutyrate + H2S in the cytosol. L-homocysteine hydrogen-sulfide-lyase (deaminating; 2-oxobutanoate-forming) (EC 4.4.1.2), no gene assigned.
- H2O + 3-phosphoadenylylsulfate -> Phosphate + APS in the cytosol. 3'-Phospho-5'-adenylyl sulfate 3'-phosphohydrolase (EC 3.1.3.7), no gene assigned.
- APS + H2O -> AMP + Sulfate + 2 H+ in the cytosol. Adenylylsulfate sulfohydrolase (EC 3.6.2.1), no gene assigned.

Genes: bin37.fa_assembly.RAST.CDS.1423, bin37.fa_assembly.RAST.CDS.1481, bin37.fa_assembly.RAST.CDS.2639_mRNA, bin37.fa_assembly.RAST.CDS.2639

Subsystem: Sulfur metabolism